Fatty acid biosynthesis (even-chain) in Homo sapiens
Subsystem of blankName (saracardoso/Metabolic_Models), a genome-scale metabolic model of Homo sapiens. It holds 30 reactions and 6 genes.

- acetyl-[ACP] + H+ + malonyl-[ACP] => [ACP] + acetoacetyl-[ACP] + CO2 in the cytosol. MAR02152 (EC 2.3.1.85, 2.3.1.179), encoded by OXSM or FASN. PMID 11750882, 4452359, 6137188, 7567999, 7834997, 8962082.
- acetoacetyl-[ACP] + H+ + NADPH => (R)-3-hydroxybutanoyl-[ACP] + NADP+ in the cytosol. MAR02153 (EC 2.3.1.85, 2.3.1.86, 1.1.1.100), encoded by FASN. PMID 11750882, 4452359, 6137188, 7567999, 7834997, 8962082.
- (R)-3-hydroxybutanoyl-[ACP] => but-2-enoyl-[ACP] + H2O in the cytosol. MAR02154 (EC 2.3.1.85, 4.2.1.59), encoded by FASN. PMID 6137188, 8962082.
- but-2-enoyl-[ACP] + H+ + NADPH => butyryl-[ACP] + NADP+ in the cytosol. MAR02155 (EC 2.1.3.85, 1.3.1.39), encoded by PECR or MECR or FASN.
- butyryl-[ACP] + H+ + malonyl-[ACP] => [ACP] + 3-oxohexanoyl-[ACP] + CO2 in the cytosol. MAR02156 (EC 2.3.1.85, 2.3.1.41, 2.3.1.179), encoded by OXSM or FASN. PMID 11750882, 4452359, 6137188, 7567999, 7834997, 8962082.
- 3-oxohexanoyl-[ACP] + H+ + NADPH => D-3-hydroxyhexanoyl-[ACP] + NADP+ in the cytosol. MAR02157 (EC 2.3.1.85, 2.3.1.86, 1.1.1.100), encoded by FASN. PMID 11750882, 4452359, 6137188, 7567999, 7834997, 8962082.
- D-3-hydroxyhexanoyl-[ACP] => (2E)-hexenoyl-[ACP] + H2O in the cytosol. MAR02158 (EC 2.3.1.85, 4.2.1.59), encoded by FASN. PMID 7567999.
- (2E)-hexenoyl-[ACP] + H+ + NADPH => hexanoyl-[ACP] + NADP+ in the cytosol. MAR02159 (EC 2.3.1.85, 1.3.1.39), encoded by FASN. PMID 7567999.
- H+ + hexanoyl-[ACP] + malonyl-[ACP] => [ACP] + 3-oxooctanoyl-[ACP] + CO2 in the cytosol. MAR02160 (EC 2.3.1.85, 2.3.1.41, 2.3.1.179), encoded by OXSM or FASN. PMID 11750882, 4452359, 6137188, 7567999, 7834997, 8962082.
- 3-oxooctanoyl-[ACP] + H+ + NADPH => (R)-3-hydroxyoctanoyl-[ACP] + NADP+ in the cytosol. MAR02161 (EC 2.3.1.85, 2.3.1.86, 1.1.1.100), encoded by FASN. PMID 11750882, 4452359, 6137188, 7567999, 7834997, 8962082.
- (R)-3-hydroxyoctanoyl-[ACP] => (2E)-octenoyl-[ACP] + H2O in the cytosol. MAR02162 (EC 2.3.1.85, 4.2.1.59), encoded by FASN. PMID 7567999.
- (2E)-octenoyl-[ACP] + H+ + NADPH => NADP+ + octanoyl-[ACP] in the cytosol. MAR02163 (EC 2.3.1.85, 1.3.1.39), encoded by FASN. PMID 7567999.
- H+ + malonyl-[ACP] + octanoyl-[ACP] => [ACP] + 3-oxodecanoyl-[ACP] + CO2 in the cytosol. MAR02164 (EC 2.3.1.85, 2.3.1.41, 2.3.1.179), encoded by OXSM or FASN. PMID 11750882, 4452359, 6137188, 7567999, 7834997, 8962082.
- 3-oxodecanoyl-[ACP] + H+ + NADPH => (R)-3-hydroxydecanoyl-[ACP] + NADP+ in the cytosol. MAR02165 (EC 2.3.1.85, 2.3.1.86, 1.1.1.100), encoded by FASN. PMID 11750882, 4452359, 6137188, 7567999, 7834997, 8962082.
- (R)-3-hydroxydecanoyl-[ACP] => (2E)-decenoyl-[ACP] + H2O in the cytosol. MAR02166 (EC 2.3.1.85, 4.2.1.59), encoded by FASN. PMID 7567999.
- (2E)-decenoyl-[ACP] + H+ + NADPH => decanoyl-[ACP] + NADP+ in the cytosol. MAR02167 (EC 2.3.1.85, 1.3.1.39), encoded by FASN. PMID 7567999.
- decanoyl-[ACP] + H+ + malonyl-[ACP] => [ACP] + 3-oxododecanoyl-[ACP] + CO2 in the cytosol. MAR02168 (EC 2.3.1.85, 2.3.1.41, 2.3.1.179), encoded by OXSM or FASN. PMID 11750882, 4452359, 6137188, 7567999, 7834997, 8962082.
- 3-oxododecanoyl-[ACP] + H+ + NADPH => D-3-hydroxydodecanoyl-[ACP] + NADP+ in the cytosol. MAR02169 (EC 2.3.1.85, 2.3.1.86, 1.1.1.100), encoded by FASN. PMID 11750882, 4452359, 6137188, 7567999, 7834997, 8962082.
- D-3-hydroxydodecanoyl-[ACP] => (2E)-dodecenoyl-[ACP] + H2O in the cytosol. MAR02170 (EC 2.3.1.85, 4.2.1.59), encoded by FASN. PMID 7567999.
- (2E)-dodecenoyl-[ACP] + H+ + NADPH => dodecanoyl-[ACP] + NADP+ in the cytosol. MAR02171 (EC 2.3.1.85, 1.3.1.39), encoded by FASN. PMID 7567999.
- dodecanoyl-[ACP] + H+ + malonyl-[ACP] => [ACP] + 3-oxotetradecanoyl-[ACP] + CO2 in the cytosol. MAR02173 (EC 2.3.1.85, 2.3.1.41, 2.3.1.179), encoded by OXSM or FASN. PMID 11750882, 4452359, 6137188, 7567999, 7834997, 8962082.
- 3-oxotetradecanoyl-[ACP] + H+ + NADPH => HMA + NADP+ in the cytosol. MAR02174 (EC 2.3.1.85, 2.3.1.86, 1.1.1.100), encoded by FASN. PMID 11750882, 4452359, 6137188, 7567999, 7834997, 8962082.
- HMA => (2E)-tetradecenoyl-[ACP] + H2O in the cytosol. MAR02175 (EC 2.3.1.85, 4.2.1.59), encoded by FASN. PMID 7567999.
- (2E)-tetradecenoyl-[ACP] + H+ + NADPH => NADP+ + tetradecanoyl-[ACP] in the cytosol. MAR02176 (EC 2.3.1.85, 1.3.1.39), encoded by FASN. PMID 7567999.
- H+ + malonyl-[ACP] + tetradecanoyl-[ACP] => [ACP] + 3-oxohexadecanoyl-[ACP] + CO2 in the cytosol. MAR02178 (EC 2.3.1.85, 2.3.1.41, 2.3.1.179), encoded by OXSM or FASN. PMID 11750882, 4452359, 6137188, 7567999, 7834997, 8962082.
- 3-oxohexadecanoyl-[ACP] + H+ + NADPH => (R)-3-hydroxypalmitoyl-[ACP] + NADP+ in the cytosol. MAR02179 (EC 2.3.1.85, 2.3.1.86, 1.1.1.100), encoded by FASN. PMID 11750882, 4452359, 6137188, 7567999, 7834997, 8962082.
- (R)-3-hydroxypalmitoyl-[ACP] => (2E)-hexadecenoyl-[ACP] + H2O in the cytosol. MAR02180 (EC 2.3.1.85, 4.2.1.59), encoded by FASN. PMID 7567999.
- (2E)-hexadecenoyl-[ACP] + H+ + NADPH => hexadecanoyl-[ACP] + NADP+ in the cytosol. MAR02181 (EC 2.3.1.85, 1.3.1.39), encoded by FASN. PMID 7567999.
- acetyl-CoA + ATP + HCO3- => ADP + H+ + malonyl-CoA + Pi in the cytosol. MAR04156 (EC 6.4.1.2), encoded by ACACB or ACACA. PMID 7732023, 16854592, 18455495, 10677481, 16721829, 17126822, 235695, 24055, 6116153, 6116159, 6116163, 6138355, 7732023, 9099716. Closed in the default model.
- acetyl-CoA + ATP + HCO3- => ADP + H+ + malonyl-CoA + Pi in the mitochondria. MAR04295 (EC 6.4.1.2), encoded by ACACB. PMID 10677481, 16721829, 17126822, 235695, 24055, 6116153, 6116159, 6116163, 6138355, 7732023, 9099716. Closed in the default model.

Genes: OXSM, FASN, PECR, MECR, ACACB, ACACA